Fatty Acid Degradation in an organism or community that the file does not name
Subsystem of SRR9205817.asm1 (Gibbons-Lab/2021_microbiome_course_data), a genome-scale metabolic model of an organism or community that the file does not name. It holds 6 reactions and 8 genes.
The model file names no subsystems; reactions are grouped by the subsystem or pathway that their identifiers have in BiGG, VMH, KEGG or MetaCyc, so a group may be only a fragment of its pathway.

1. Acyl-CoA dehydrogenase (butanoyl-CoA), EC 1.3.1.44, 1.3.1.9, 1.3.99.2
   Crotonoyl-CoA + H+ + Nicotinamide adenine dinucleotide - reduced => Butanoyl-CoA + Nicotinamide adenine dinucleotide  (cytosol)
   Genes: k141_77_24

2. Acyl-CoA dehydrogenase (hexanoyl-CoA), EC 1.3.1.44
   H+ + Trans-Hex-2-enoyl-CoA + Nicotinamide adenine dinucleotide - reduced <=> Hexanoyl-CoA (n-C6:0CoA) + Nicotinamide adenine dinucleotide  (cytosol)
   Genes: k141_77_24

3. Acyl-CoA dehydrogenase (octanoyl-CoA), EC 1.3.99.3
   Nicotinamide adenine dinucleotide + Octanoyl-CoA (n-C8:0CoA) <=> H+ + Nicotinamide adenine dinucleotide - reduced + Trans-Oct-2-enoyl-CoA  (cytosol)
   Genes: k141_77_24

4. Fatty acid  CoA ligase  tetradecanoate
   ATP + Coenzyme A + Tetradecanoate (n-C14:0) => AMP + Diphosphate + Tetradecanoyl-CoA (n-C14:0CoA)  (cytosol)
   Genes: k141_109_61 or k141_110_16 or k141_133_8 or k141_2_22 or k141_56_25 or k141_73_63

5. Acyl-CoA dehydrogenase (tetradecanoyl-CoA), EC 1.3.99.3
   Nicotinamide adenine dinucleotide + Tetradecanoyl-CoA (n-C14:0CoA) <=> H+ + Nicotinamide adenine dinucleotide - reduced + Trans-Tetradec-2-enoyl-CoA  (cytosol)
   Genes: k141_77_24

6. HBCH
   (S)-3-Hydroxybutanoyl-CoA + 4 H+ => Crotonyl-CoA + H2O  (cytosol)
   Genes: k141_113_22

Genes: k141_77_24, k141_109_61, k141_110_16, k141_133_8, k141_2_22, k141_56_25, k141_73_63, k141_113_22